One subsystem of Path2Models BMID000000142550, a genome-scale metabolic model of Lactobacillus rhamnosus ATCC 8530: 1 reaction and 4 genes.
The model assigns no subsystems; reactions are grouped by the KEGG pathway of their KEGG reaction, so a group may be only a fragment of its pathway. Arrows are two-way because the pipeline did not curate directions.

1. Acetyl-CoA:carbon-dioxide ligase (ADP-forming), EC 6.4.1.2
   H(+) + malonyl-CoA(5-) + ADP + phosphate ⇌ acetyl-CoA(4-) + ATP + bicarbonate  (intracellular)
   Genes: LRHK_2108 or LRHK_2109 or LRHK_2110 or LRHK_2112

Genes: LRHK_2108, LRHK_2109, LRHK_2110, LRHK_2112

Subsystem: Tetracycline biosynthesis